AGORA2 Bifidobacterium sp MSTE12: Glycine, serine, alanine, and threonine metabolism
Organism: Bifidobacterium sp MSTE12
14 reactions and 16 genes.

1. aspartate kinase, irreversible
   L-aspartate + ATP → 4-Phospho-L-aspartate + ADP  (cytosol)
   Genes: HMPREF1494_RS08530 or HMPREF1494_RS08535

2. aspartate-semialdehyde dehydrogenase, EC 1.2.1.11
   L-Aspartate 4-semialdehyde + NADP+ + phosphate ⇌ 4-Phospho-L-aspartate + H+ + NADPH  (cytosol)
   Genes: HMPREF1494_RS08540

3. glycine cleavage complex, EC 2.1.2.10
   S-Aminomethyldihydrolipoylprotein + 5,6,7,8-Tetrahydrofolate → Dihydrolipolprotein + 5,10-Methylenetetrahydrofolate + Ammonium  (cytosol)
   Genes: unknown gene and HMPREF1494_RS09980

4. glycine-cleavage complex, EC 1.8.1.4
   Dihydrolipolprotein + NAD+ → H+ + Lipoylprotein + NADH  (cytosol)
   Genes: (HMPREF1494_RS09980 and unknown genes and HMPREF1494_RS09980 and unknown gene)

5. Glycine Hydroxymethyltransferase, Reversible, EC 2.1.2.1
   L-serine + 5,6,7,8-Tetrahydrofolate ⇌ Glycine + H2O + 5,10-Methylenetetrahydrofolate  (cytosol)
   Genes: HMPREF1494_RS07555

6. homoserine dehydrogenase (NADH), EC 1.1.1.3
   L-homoserine + NAD+ ⇌ L-Aspartate 4-semialdehyde + H+ + NADH  (cytosol)
   Genes: HMPREF1494_RS05875

7. homoserine dehydrogenase (NADPH), EC 1.1.1.3
   L-homoserine + NADP+ ⇌ L-Aspartate 4-semialdehyde + H+ + NADPH  (cytosol)
   Genes: HMPREF1494_RS05875

8. homoserine kinase, EC 2.7.1.39
   ATP + L-homoserine → ADP + H+ + O-phosphonato-L-homoserine(2-)  (cytosol)
   Genes: HMPREF1494_RS05880 or HMPREF1494_RS01620

9. Threonine Synthase, EC 4.2.3.1
   H2O + O-phosphonato-L-homoserine(2-) → phosphate + L-threonine  (cytosol)
   Genes: HMPREF1494_RS07550

10. Threonine aldolase
   L-threonine → Acetaldehyde + Glycine  (cytosol)
   Genes: HMPREF1494_RS02575

11. L-Threonine Deaminase, EC 4.3.1.19
   L-threonine → 2-Oxobutanoate + Ammonium  (cytosol)
   Genes: HMPREF1494_RS04315

12. 3-Phospho-D-glycerateNAD+ 2-oxidoreductase, EC 1.1.1.95
   3-Phospho-D-glycerate + NAD+ ⇌ 3-phosphonatooxypyruvate(3-) + H+ + NADH  (cytosol)
   Genes: HMPREF1494_RS01240 or HMPREF1494_RS07170 or HMPREF1494_RS08915

13. Phosphoserine Transaminase, EC 2.6.1.52
   3-phosphonatooxypyruvate(3-) + L-glutamate → 2-Oxoglutarate + O-Phospho-L-serine  (cytosol)
   Genes: HMPREF1494_RS01750

14. Phosphoserine Phosphatase (L-Serine), EC 3.1.3.3
   H2O + O-Phospho-L-serine → phosphate + L-serine  (cytosol)
   Genes: HMPREF1494_RS02970

Genes: HMPREF1494_RS08540, HMPREF1494_RS08530, HMPREF1494_RS08535, HMPREF1494_RS09980, HMPREF1494_RS07555, HMPREF1494_RS05875, HMPREF1494_RS05880, HMPREF1494_RS01620, HMPREF1494_RS01240, HMPREF1494_RS07170, HMPREF1494_RS08915, HMPREF1494_RS01750, HMPREF1494_RS02970, HMPREF1494_RS02575, HMPREF1494_RS04315, HMPREF1494_RS07550